Pathway: Folate transport and metabolism - Bacillus subtilis QB928
KEGG pathway bsq04981
Organism: Bacillus subtilis QB928 (Prokaryotes > Bacteria > Bacilli > Bacillus)
Projected from a reference pathway through KEGG orthologs, so not all of it need apply to this organism.
Class: Organismal Systems > Digestive system

Genes:
folN (B657_24890): 5-formyltetrahydrofolate cyclo-ligase [K01934; EC 6.3.3.2]
dfrA (B657_21810): Dihydrofolate reductase [K00287; EC 1.5.1.3]
glyA (B657_36900): Serine hydroxymethyltransferase [K00600; EC 2.1.2.1]
thyA (B657_17680): Thymidylate synthase [K00560; EC 2.1.1.45]
thyB (B657_21820): Thymidylate synthase [K00560; EC 2.1.1.45]
ybgG (B657_02410): Homocysteine methylase using (R,S)AdoMet [K00547; EC 2.1.1.10]
